Pathway: Nucleotide excision repair - Leclercia sp. J807
KEGG pathway lea03420
Organism: Leclercia sp. J807 (Prokaryotes > Bacteria > Enterobacteria > Leclercia)
The steps and any description are KEGG's general ones. This genome's genes are matched to them by orthology.
Class: Genetic Information Processing > Replication and repair

[Genes]
* GNG26_08440: transcription-repair coupling factor [K03723; EC 5.6.2.4]
* uvrA (GNG26_01280): excinuclease ABC subunit UvrA [K03701]
* GNG26_11040: ATP-binding cassette domain-containing protein [K03701]
* uvrB (GNG26_06515): excinuclease ABC subunit B [K03702]
* uvrC (GNG26_14255): excinuclease ABC subunit UvrC [K03703]
* uvrD (GNG26_21250): DNA helicase II [K03657; EC 5.6.2.4]
* polA (GNG26_22170): DNA polymerase I [K02335; EC 2.7.7.7]
* ligB (GNG26_00395): NAD-dependent DNA ligase LigB [K01972; EC 6.5.1.2]
* ligA (GNG26_16125): NAD-dependent DNA ligase LigA [K01972; EC 6.5.1.2]
